Phosphatidylcholine Biosynthesis PC(18:4(6Z,9Z,12Z,15Z)/22:5(4Z,7Z,10Z,13Z,16Z)) (SMP0080707, PW081723)

Organism: Bos taurus
Category: Metabolite Pathway / Metabolic
Propagated by homology from SMP0014558

Summary:
Phosphatidylcholines (PC) are a class of phospholipids that incorporate a phosphocholine headgroup into a diacylglycerol backbone. They are the most abundant phospholipid in eukaryotic cell membranes and has both structural and signalling roles. In eukaryotes, there exist two phosphatidylcholine biosynthesis pathways: the Kennedy pathway and the methylation pathway. The Kennedy pathway begins with the direct phosphorylation of free choline into phosphocholine followed by conversion into CDP-choline and subsequently phosphatidylcholine. It is the major synthesis route in animals. The methylation pathway involves the 3 successive methylations of phosphatidylethanolamine to form phosphatidylcholine. The first reaction of the Kennedy pathway involves the cytosol-localized enzyme choline/ethanolamine kinase catalyzing the conversion of choline into phosphocholine. Second, choline-phosphate cytidylyltransferase, localized to the endoplasmic reticulum membrane, catalyzes the conversion of phosphocholine to CDP-choline. Last, choline/ethanolaminephosphotransferase catalyzes phosphatidylcholine biosynthesis from CDP-choline. It requires either magnesium or manganese ions as cofactors. A parallel Kennedy pathway forms phosphatidylethanolamine from ethanolamine - the only difference being a different enzyme, ethanolamine-phosphate cytidylyltransferase, catalyzing the second step. Phosphatidylethanolamine is also synthesized from phosphatidylserine in the mitochondrial membrane by phosphatidylserine decarboxylase. Phosphatidylethanolamine funnels into the methylation pathway in which phosphatidylethanolamine N-methyltransferase (PEMT) then catalyzes three sequential N-methylation steps to convert phosphatidylethanolamine to phosphatidylcholine. PEMT uses S-adenosyl-L-methionine as a methyl donor.

Proteins:
Phosphatidylethanolamine N-methyltransferase (PEMT, Q7YRH6); Phosphatidylserine decarboxylase proenzyme, mitochondrial (PISD, Q58DH2); Ethanolamine-phosphate cytidylyltransferase (PCYT2, Q5EA75); Choline kinase alpha (CHKA, F1MI39); Ethanolaminephosphotransferase 1 (SELENOI, Q17QM4)

Metabolites:
Adenosine diphosphate; Adenosine triphosphate; CDP-Choline; CDP-Ethanolamine; Carbon dioxide; Choline; Cytidine monophosphate; Cytidine triphosphate; DG(18:4(6Z,9Z,12Z,15Z)/22:5(4Z,7Z,10Z,13Z,16Z)/0:0); Ethanolamine; Hydrogen Ion; O-Phosphoethanolamine; PC(18:4(6Z,9Z,12Z,15Z)/22:5(4Z,7Z,10Z,13Z,16Z)); PE(18:4(6Z,9Z,12Z,15Z)/22:5(4Z,7Z,10Z,13Z,16Z)); PE-NMe(18:4(6Z,9Z,12Z,15Z)/22:5(4Z,7Z,10Z,13Z,16Z)); PE-NMe2(18:4(6Z,9Z,12Z,15Z)/22:5(4Z,7Z,10Z,13Z,16Z)); PS(18:4(6Z,9Z,12Z,15Z)/22:5(4Z,7Z,10Z,13Z,16Z)); Phosphorylcholine; Pyrophosphate; S-Adenosylhomocysteine; S-Adenosylmethionine

Steps:
1. Ethanolamine + Adenosine triphosphate => Adenosine diphosphate + Hydrogen Ion + O-Phosphoethanolamine; catalysed by Choline kinase alpha (CHKA); EC 2.7.1.82
2. Cytidine triphosphate + O-Phosphoethanolamine => CDP-Ethanolamine + Pyrophosphate; catalysed by Ethanolamine-phosphate cytidylyltransferase (PCYT2); EC 2.7.7.14
3. CDP-Ethanolamine + DG(18:4(6Z,9Z,12Z,15Z)/22:5(4Z,7Z,10Z,13Z,16Z)/0:0) => Cytidine monophosphate + PE(18:4(6Z,9Z,12Z,15Z)/22:5(4Z,7Z,10Z,13Z,16Z)); catalysed by Ethanolaminephosphotransferase 1 (SELENOI)
4. Transport: PE(18:4(6Z,9Z,12Z,15Z)/22:5(4Z,7Z,10Z,13Z,16Z)) [Endoplasmic Reticulum Membrane] => PE(18:4(6Z,9Z,12Z,15Z)/22:5(4Z,7Z,10Z,13Z,16Z)) [Mitochondrial membrane]
5. Transport: PE(18:4(6Z,9Z,12Z,15Z)/22:5(4Z,7Z,10Z,13Z,16Z)) [Mitochondrial Inner Membrane] => PE(18:4(6Z,9Z,12Z,15Z)/22:5(4Z,7Z,10Z,13Z,16Z)) [Mitochondrial membrane]
6. PE(18:4(6Z,9Z,12Z,15Z)/22:5(4Z,7Z,10Z,13Z,16Z)) + S-Adenosylmethionine => S-Adenosylhomocysteine + PE-NMe(18:4(6Z,9Z,12Z,15Z)/22:5(4Z,7Z,10Z,13Z,16Z)); catalysed by Phosphatidylethanolamine N-methyltransferase (PEMT)
7. PE-NMe(18:4(6Z,9Z,12Z,15Z)/22:5(4Z,7Z,10Z,13Z,16Z)) + S-Adenosylmethionine => S-Adenosylhomocysteine + PE-NMe2(18:4(6Z,9Z,12Z,15Z)/22:5(4Z,7Z,10Z,13Z,16Z)); catalysed by Phosphatidylethanolamine N-methyltransferase (PEMT); EC 2.1.1.71
8. S-Adenosylmethionine + PE-NMe2(18:4(6Z,9Z,12Z,15Z)/22:5(4Z,7Z,10Z,13Z,16Z)) => PC(18:4(6Z,9Z,12Z,15Z)/22:5(4Z,7Z,10Z,13Z,16Z)) + S-Adenosylhomocysteine; catalysed by Phosphatidylethanolamine N-methyltransferase (PEMT); EC 2.1.1.71
9. Transport: PC(18:4(6Z,9Z,12Z,15Z)/22:5(4Z,7Z,10Z,13Z,16Z)) [Endoplasmic Reticulum Membrane] => PC(18:4(6Z,9Z,12Z,15Z)/22:5(4Z,7Z,10Z,13Z,16Z)) [Mitochondrial membrane]
10. Choline + Adenosine triphosphate => Adenosine diphosphate + Phosphorylcholine; catalysed by Choline kinase alpha (CHKA)
11. Cytidine triphosphate + Phosphorylcholine => CDP-Choline + Pyrophosphate; catalysed by Ethanolamine-phosphate cytidylyltransferase (PCYT2); EC 2.7.7.15
12. CDP-Choline + DG(18:4(6Z,9Z,12Z,15Z)/22:5(4Z,7Z,10Z,13Z,16Z)/0:0) => Cytidine monophosphate + PC(18:4(6Z,9Z,12Z,15Z)/22:5(4Z,7Z,10Z,13Z,16Z)) + Hydrogen Ion; catalysed by Ethanolaminephosphotransferase 1 (SELENOI)
13. PS(18:4(6Z,9Z,12Z,15Z)/22:5(4Z,7Z,10Z,13Z,16Z)) => PE(18:4(6Z,9Z,12Z,15Z)/22:5(4Z,7Z,10Z,13Z,16Z)) + Carbon dioxide; catalysed by Phosphatidylserine decarboxylase proenzyme, mitochondrial (PISD)

References:
PMID 16305752, PMID 19393038, PMID 6859873